model (MSBIDynamics/HMPV-Host-VBOF): Methylglyoxal Metabolism
Organism: Homo sapiens
6 reactions and 7 genes.
The model file names no subsystems; reactions are grouped by the subsystem or pathway that their identifiers have in BiGG, VMH, KEGG or MetaCyc, so a group may be only a fragment of its pathway.

1. Aminoacetone:oxygen oxidoreductase(deaminating)(flavin-containing) (AACTOOR), EC 1.4.3.4, 1.4.3.21, 1.4.3.6
   Aminoacetone + H2O + O2 => Hydrogen peroxide + Methylglyoxal + Ammonium  (cytosol)
   Genes: AOC3

2. Aldose reductase (methylglyoxal) (ALR2), EC 1.1.1.-
   H+ + Methylglyoxal + NADPH => Acetol cytosol + NADP+  (cytosol)
   Genes: AKR1A1 or AKR1A1 or AKR7A2 or AKR1B1

3. Lactoylglutathione lyase (LGTHL), EC 4.4.1.5
   Reduced glutathione + Methylglyoxal => (R)-S-Lactoylglutathione  (cytosol)
   Genes: GLO1

4. Hydroxyacylglutathione hydrolase (GLYOX), EC 3.1.2.6
   H2O + (R)-S-Lactoylglutathione => Reduced glutathione + H+ + D-Lactate  (cytosol)
   Genes: HAGHL or HAGHL or HAGH

5. D-Lactaldehyde:NAD+ 1-oxidoreductase (LALDO2x), EC 1.1.1.79, 1.1.1.78
   H+ + Methylglyoxal + NADH => D-Lactaldehyde + NAD+  (cytosol)
   Genes: AKR7A2

6. Lacaldehyde reductase (R-propane-1,2-diol forming) (LCARR), EC 1.1.1.77
   H+ + D-Lactaldehyde + NADH => (R)-Propane-1,2-diol + NAD+  (cytosol)
   Genes: AKR7A2

Genes: AOC3, AKR1A1, AKR7A2, AKR1B1, HAGHL, HAGH, GLO1